Unassigned in Cutibacterium acnes HL025PA1
Subsystem of AGORA2 Cutibacterium acnes HL025PA1, a genome-scale metabolic model of Cutibacterium acnes HL025PA1, version 2.01. It holds 5 reactions and 21 genes.

1. Propanoate:CoA ligase (AMP-forming) irreversible
   ATP + proton + Propionate -> Propinol adenylate + Diphosphate  (cytosol)
   Genes: HMPREF9587_RS03035 or HMPREF9587_RS03025

2. Propinol Adenylate:Coa Ligase (AMP-Forming) Ec:6.2.1.17 Ec:6.2.1.1
   Propinol adenylate + Coenzyme A <-> AMP + proton + Propanoyl-CoA  (cytosol)
   Genes: HMPREF9587_RS03025 or HMPREF9587_RS03035

3. ATP:(R)-Glycerate 3-Phosphotransferase Ec:2.7.1.31
   ATP + D-glycerate -> 3-Phospho-D-glycerate + ADP + proton  (cytosol)
   Genes: (HMPREF9587_RS12820 or HMPREF9587_RS12750 or HMPREF9587_RS02795 or HMPREF9587_RS04615 or WP_073842130.1 or HMPREF9587_RS02845 or HMPREF9587_RS01185 or HMPREF9587_RS02855 or HMPREF9587_RS04920 or HMPREF9587_RS12155 or HMPREF9587_RS08765 or HMPREF9587_RS09390 or HMPREF9587_RS09730 or HMPREF9587_RS12020 or HMPREF9587_RS12815 or HMPREF9587_RS08300) or (WP_002524933.1 or HMPREF9587_RS04570)

4. Isocitrate:NADP+ Oxidoreductase (Decarboxylating) Ec:1.1.1.42
   Isocitrate + Nicotinamide adenine dinucleotide phosphate <-> oxalatosuccinate(3-) + proton + Nicotinamide adenine dinucleotide phosphate - reduced  (cytosol)
   Genes: HMPREF9587_RS00775

5. Oxalosuccinate:NADP+ Oxidoreductase (Decarboxylating) Ec:1.1.1.42
   oxalatosuccinate(3-) + proton -> 2-Oxoglutarate + Carbon dioxide  (cytosol)
   Genes: HMPREF9587_RS00775

Genes: HMPREF9587_RS00775, HMPREF9587_RS03025, HMPREF9587_RS03035, HMPREF9587_RS12820, HMPREF9587_RS12750, HMPREF9587_RS02795, HMPREF9587_RS04615, WP_073842130.1, HMPREF9587_RS02845, HMPREF9587_RS01185, HMPREF9587_RS02855, HMPREF9587_RS04920, HMPREF9587_RS12155, HMPREF9587_RS08765, HMPREF9587_RS09390, HMPREF9587_RS09730, HMPREF9587_RS12020, HMPREF9587_RS12815, HMPREF9587_RS08300, WP_002524933.1, HMPREF9587_RS04570